1407463.3 (emmamglass/PATHGENN): Glycolysis / Gluconeogenesis
Organism: Helicobacter pylori BM012S
16 reactions and 21 genes.
The model file names no subsystems; reactions are grouped by the subsystem or pathway that their identifiers have in BiGG, VMH, KEGG or MetaCyc, so a group may be only a fragment of its pathway.
The model names genes by KEGG entries, such as hpy:HP1111. These are probably homologs, not this organism's own genes.

- CoA + Pyruvate + 2 Oxidizedferredoxin ⇌ 2 Reducedferredoxin + CO2 + Acetyl-CoA + H+ in the cytosol. pyruvate synthase (EC 1.2.7.-, 1.2.7.1), encoded by hpy:HP1111 or hpy:HP0590 or hpj:jhp_1035 or heb:U063_0895 or hpy:HP1109 or hpa:HPAG1_1049.
- Glucose-1-phosphate ⇌ D-glucose-6-phosphate in the cytosol. Phosphoglucomutase (EC 5.4.2.2, 5.4.2.5), encoded by stur:STURON_00823 or heb:U063_0331.
- D-glucose-6-phosphate ⇌ beta-D-Glucose 6-phosphate in the cytosol. Glucose-6-Phosphate Isomerase (EC 5.1.3.15, 5.3.1.9), encoded by heb:U063_0185.
- beta-D-Glucose + ATP ⇌ beta-D-Glucose 6-phosphate + ADP + H+ in the cytosol. Glucokinase (EC 2.7.1.1, 2.7.1.2), encoded by heb:U063_1419.
- beta-D-Glucose 6-phosphate ⇌ D-fructose-6-phosphate in the cytosol. Glucose-6-Phosphate Isomerase (EC 5.3.1.9), encoded by heb:U063_0185.
- ALPHA-D-GLUCOSE + ATP ⇌ 6-O-phosphonato-alpha-D-glucopyranose + ADP + H+ in the cytosol. ATP:alpha-D-glucose 6-phosphotransferase (EC 2.7.1.1, 2.7.1.2), encoded by heb:U063_1419.
- 6-O-phosphonato-alpha-D-glucopyranose ⇌ 6-O-phosphonato-beta-D-fructofuranose in the cytosol. RXN-6182 (EC 5.3.1.9), encoded by heb:U063_0185.
- 1,6-di-O-phosphonato-beta-D-fructofuranose + H2O ⇌ Phosphate + 6-O-phosphonato-beta-D-fructofuranose in the cytosol. D-fructose 1,6-diphosphatase (EC 3.1.3.11), encoded by heb:U063_1571.
- 3-Phosphoglycerate ⇌ 2-Phospho-D-glycerate in the cytosol. 2-Phospho-D-glycerate 2,3-phosphomutase (EC 5.4.2.1, 5.4.2.11, 5.4.2.12), encoded by heb:U063_0699.
- 2-Phospho-D-glycerate ⇌ H2O + Phosphoenolpyruvate in the cytosol. 14-3-2-protein (EC 4.2.1.11), encoded by heb:U063_0493.
- ATP + CoA + Acetate → PPi + AMP + Acetyl-CoA + H+ in the cytosol. Acetyl-Coa Synthetase (EC 6.2.1.1), encoded by lok:Loa_02491 or heb:U063_1249.
- ATP + 3-Phosphoglycerate ⇌ ADP + 1,3-Bisphospho-D-glycerate in the cytosol. 3-PGK (EC 2.7.2.3), encoded by heb:U063_0263.
- Glyceraldehyde3-phosphate + NAD + Phosphate ⇌ 1,3-Bisphospho-D-glycerate + NADH + H+ in the cytosol. 3-phosphoglyceraldehyde dehydrogenase (EC 1.2.1.12, 1.2.1.59), encoded by heb:U063_0755 or heb:U063_0262.
- Ethanol + NAD ⇌ NADH + H+ + Acetaldehyde in the cytosol. ALCOHOL-DEHYDROG-RXN (EC 1.1.1.1, 1.1.1.71), encoded by hya:HY04AAS1_1631.
- 1,6-di-O-phosphonato-beta-D-fructofuranose ⇌ Glycerone-phosphate + Glyceraldehyde3-phosphate in the cytosol. 1,6-Diphosphofructose aldolase (EC 4.1.2.13), encoded by heb:U063_0514.
- Glyceraldehyde3-phosphate ⇌ Glycerone-phosphate in the cytosol. Triosephosphate Isomerase (EC 5.3.1.1), encoded by heb:U063_0534.

Genes: hpy:HP1111, hpy:HP0590, hpj:jhp_1035, heb:U063_0895, hpy:HP1109, hpa:HPAG1_1049, heb:U063_0755, heb:U063_0262, stur:STURON_00823, heb:U063_0331, heb:U063_0493, heb:U063_0534, heb:U063_1419, heb:U063_0185, heb:U063_0699, heb:U063_1571, lok:Loa_02491, heb:U063_1249, heb:U063_0263, hya:HY04AAS1_1631, heb:U063_0514